blankName (kaist-sbml/BtaSBML2964): Nucleotide metabolism
Organism: Homo sapiens
125 reactions and 157 genes.

- dUDP + H2O → dUMP + H+ + Pi in the cytosol. MAR03965 (EC 3.6.1.23), encoded by DUT.
- ADP + dUDP ⇌ ATP + dUMP in the cytosol. ATP:dUMP phosphotransferase (EC 2.7.4.9), encoded by DTYMK.
- ATP + H2O → AMP + H+ + PPi in the mitochondria. ATP diphosphohydrolase (diphosphate-forming) (EC 3.6.1.19), encoded by ITPA.
- ADP + H2O → AMP + H+ + Pi in the extracellular. ADP phosphohydrolase (EC 3.6.1.5), encoded by ENTPD1 or ENTPD3 or ENTPD8. PMID 11278936.
- ADP + CDP ⇌ ATP + CMP in the mitochondria. ATP:CMP phosphotransferase (EC 2.7.4.14), encoded by CMPK2. PMID 10462544, 11912132, 132087, 7581800, 8867780.
- ATP + thymidine → ADP + dTMP + H+ in the cytosol. ATP:thymidine 5'-phosphotransferase (EC 2.7.1.21), encoded by TK1. PMID 1063125, 14519855, 3457791.
- H2O + UTP → H+ + Pi + UDP in the extracellular. UTP phosphohydrolase (EC 3.6.1.39, 3.6.1.5), encoded by ENTPD1 or ENTPD3 or ENTPD8. PMID 15652174, 16752921, 17095758.
- adenosine + ATP → ADP + AMP + H+ in the mitochondria. ATP:adenosine 5'-phosphotransferase, encoded by ADK or DCK.
- GTP + H2O → GDP + H+ + Pi in the extracellular. GTP phosphohydrolase (EC 3.6.5.1, 3.6.5.2, 3.6.5.3, 3.6.5.4, 3.6.5.5, 3.6.5.6), encoded by ENTPD2 or DNM2 or DNM1L or EEF1A2 or DNM1 or ENTPD1 or EFL1 or EEF1A1 or GFM2 or EEF2 or ENTPD3 or GFM1 or CANT1 or TUFM or ENTPD5 or ENTPD8 or ENTPD7 or ENTPD6 or DNM3. PMID 15652174, 16752921, 17095758.
- ATP + cytidine → ADP + CMP + H+ in the cytosol. ATP:cytidine 5'-phosphotransferase (EC 2.7.1.48), encoded by UCK1 or UCK2 or UCKL1. PMID 132087, 64250.
- ATP + H+ + sulfate → adenylyl sulfate + PPi in the cytosol. ATP:sulfate adenylyltransferase (EC 2.7.7.4), encoded by PAPSS1 or PAPSS2. PMID 10679223.
- adenylyl sulfate + ATP → ADP + H+ + PAPS in the cytosol. ATP:adenylylsulfate 3'-phosphotransferase (EC 2.7.1.25), encoded by PAPSS1 or PAPSS2. PMID 10679223, 11931637.
- H2O + IDP → H+ + IMP + Pi in the extracellular. IDP phosphohydrolase (EC 3.6.1.5, 3.6.1.6), encoded by ENTPD2 or ENTPD1 or ENTPD3 or CANT1 or ENTPD5 or ENTPD8 or ENTPD7 or ENTPD6. PMID 15652174, 16752921, 17095758.
- 5,6-Dihydrouracil + NAD+ ⇌ H+ + NADH + uracil in the cytosol. 5,6-dihydrouracil:NAD+ oxidoreductase (EC 1.3.1.1), no gene assigned. PMID 1260500.
- 2-deoxy-D-ribose-1-phosphate + uracil ⇌ deoxyuridine + Pi in the cytosol. deoxyuridine:orthophosphate 2-deoxy-D-ribosyltransferase (EC 2.4.2.3), encoded by UPP2. PMID 14038100, 14156740, 6198074, 7838140.
- ATP + deoxyuridine → ADP + dUMP + H+ in the cytosol. ATP:deoxyuridine 5'-phosphotransferase (EC 2.7.1.21), encoded by TK1. PMID 1063125, 16630572, 3457791.
- ATP + thymidine → ADP + dTMP + H+ in the mitochondria. ATP:thymidine 5'-phosphotransferase (EC 2.7.1.21), encoded by TK2. PMID 1063125, 14519855, 3457791.
- dCDP + H2O → dCMP + H+ + Pi in the cytosol. dCDP nucleotidohydrolase (EC 3.6.1.12), encoded by DCTPP1. PMID 6121703.
- dCMP + H2O → dUMP + NH3 in the cytosol. dCMP aminohydrolase (EC 3.5.4.12), encoded by DCTD. PMID 8448179.
- dCDP + dGDP ⇌ dCMP + dGTP in the cytosol. MAR08450 (EC 2.7.4.14), encoded by CMPK1.
- 2 dCDP ⇌ dCMP + dCTP in the cytosol. MAR08452 (EC 2.7.4.14), encoded by CMPK1.
- dADP + dCDP ⇌ dATP + dCMP in the cytosol. MAR08454 (EC 2.7.4.14), encoded by CMPK1.
- 2 dADP ⇌ dAMP + dATP in the cytosol. MAR07802 (EC 2.7.4.3), encoded by AK5.
- dADP + UDP ⇌ dATP + UMP in the cytosol. MAR07869 (EC 2.7.4.14), encoded by CMPK1.
- CDP + dADP ⇌ CMP + dATP in the cytosol. MAR08469 (EC 2.7.4.14), encoded by CMPK1.
- CDP + UDP ⇌ CTP + UMP in the cytosol. MAR07863 (EC 2.7.4.14), encoded by CMPK1.
- CDP + dCDP ⇌ CTP + dCMP in the cytosol. MAR08463 (EC 2.7.4.14), encoded by CMPK1.
- 2 CDP ⇌ CMP + CTP in the cytosol. MAR08465 (EC 2.7.4.14), encoded by CMPK1.
- dCDP + UDP ⇌ dCMP + UTP in the cytosol. MAR08456 (EC 2.7.4.14), encoded by CMPK1.
- dCDP + GDP ⇌ dCMP + GTP in the cytosol. MAR08461 (EC 2.7.4.3), encoded by AK5.
- 2 UDP ⇌ UMP + UTP in the cytosol. MAR07865 (EC 2.7.4.14), encoded by CMPK1.
- GDP + UDP ⇌ GTP + UMP in the cytosol. MAR07867 (EC 2.7.4.14), encoded by CMPK1.
- dCDP + UDP ⇌ dCTP + UMP in the cytosol. MAR07871 (EC 2.7.4.14), encoded by CMPK1.
- CDP + dCDP ⇌ CMP + dCTP in the cytosol. MAR08471 (EC 2.7.4.14), encoded by CMPK1.
- dGDP + UDP ⇌ dGTP + UMP in the cytosol. MAR07873 (EC 2.7.4.14), encoded by CMPK1.
- CDP + dGDP ⇌ CMP + dGTP in the cytosol. MAR08448 (EC 2.7.4.14), encoded by CMPK1.
- CDP + UDP ⇌ CMP + UTP in the cytosol. MAR08467 (EC 2.7.4.14), encoded by CMPK1.
- ATP + deoxyguanosine → ADP + dGMP + H+ in the mitochondria. ATP:deoxyguanosine 5'-phosphotransferase (EC 2.7.1.113), encoded by DGUOK. PMID 15748706.
- dADP + dGDP ⇌ dATP + dGMP in the mitochondria. MAR08481, no gene assigned.
- ATP + deoxyadenosine → ADP + dAMP + H+ in the cytosol. ATP:deoxyadenosine 5'-phosphotransferase (EC 2.7.1.76), encoded by ADA. PMID 11812127, 202960.
- 10-formyl-THF + GAR → H+ + N-formyl-GAR + THF in the cytosol. 10-formyltetrahydrofolate:5'-phosphoribosylglycinamide formyltransferase (EC 2.1.2.2), encoded by GART. PMID 11381136, 4084560, 9265631.
- guanosine + H2O → NH3 + xanthosine in the cytosol. Guanosine aminohydrolase (EC 3.5.4.15), no gene assigned. PMID 10348987, 14725335.
- Pi + RNA → 0.18 ADP + 0.3 CDP + 0.34 GDP + 0.18 UDP in the cytosol. MAR07162 (EC 2.7.7.8), encoded by (POLR3G or POLR3GL) and (PAPOLA or PAPOLG or TENT2 or PAPOLB) and (TUT7 or TUT4 or TUT1) and POLR2J and POLR3B and POLR2B and POLR3E and POLR1H and POLR1A and POLR2E and POLRMT and POLR2F and POLR3H and POLR2C and POLR2I and MTPAP and POLR1B and POLR3F and POLR1E and POLR2D and POLR2K and POLR3A and POLR3K and POLR2H and POLR2G and POLR3D and POLR1C and POLR2L and POLR2A and POLR3C and POLR1D.
- CDP + GDP ⇌ CMP + GTP in the cytosol. MAR03967 (EC 2.7.4.14), encoded by CMPK1.
- ADP + CDP ⇌ ATP + CMP in the cytosol. ATP:CMP phosphotransferase (EC 2.7.4.14, 2.7.4.25), encoded by CMPK1. PMID 10462544, 11912132, 132087, 7581800, 8867780.
- H2O + RNA → 0.18 AMP + 0.3 CMP + 0.34 GMP + H+ + 0.18 UMP in the cytosol. MAR07164 (EC 3.1.11.2), encoded by (RAD1 and RAD9A) or ATRIP or TREX2 or TREX1.
- AMP + H2O → adenosine + Pi in the lysosome. adenosine 5'-monophosphate phosphohydrolase (EC 3.1.3.5), encoded by NT5C2 or NT5C1A or NT5C3A or NT5C or NT5E or NT5C3B or NT5C1B or NT5M.
- H2O + UMP → Pi + uridine in the lysosome. uridine 5'-monophosphate phosphohydrolase (EC 3.1.3.5), encoded by NT5C2 or NT5C1A or NT5C3A or NT5C or NT5E or NT5C3B or NT5C1B or NT5M.
- CMP + H2O → cytidine + Pi in the lysosome. cytidine-5'-monophosphate phosphohydrolase (EC 3.1.3.5), encoded by NT5C2 or NT5C1A or NT5C3A or NT5C or NT5E or NT5C3B or NT5C1B or NT5M.
- dTMP + H2O → Pi + thymidine in the lysosome. thymidylate 5'-phosphohydrolase (EC 3.1.3.-), encoded by NT5C2 or NT5C1A or NT5C3A or NT5C or NT5E or NT5C3B or NT5C1B or NT5M.
- GMP + H2O → guanosine + Pi in the lysosome. guanosine 5'-monophosphate phosphohydrolase (EC 3.1.3.5), encoded by NT5C2 or NT5C1A or NT5C3A or NT5C or NT5E or NT5C3B or NT5C1B or NT5M.
- ADP + GDP ⇌ AMP + GTP in the cytosol. MAR07800 (EC 2.7.4.3), encoded by AK5.
- ADP + GDP ⇌ AMP + GTP in the mitochondria. MAR07801 (EC 2.7.4.10), encoded by AK3.
- 2 UDP ⇌ UMP + UTP in the nucleus. MAR07866 (EC 2.7.4.14), encoded by CMPK1.
- CDP + UDP ⇌ CTP + UMP in the nucleus. MAR07864 (EC 2.7.4.14), encoded by CMPK1.
- 0.18 ATP + 0.3 CTP + 0.34 GTP + 0.18 UTP → PPi + RNA in the nucleus. nucleoside-triphosphate:RNA nucleotidyltransferase (DNA-directed) (EC 2.7.7.6, 2.7.7.19, 2.7.7.52), encoded by (POLR3G or POLR3GL) and (PAPOLA or PAPOLG or TENT2 or PAPOLB) and (TUT7 or TUT4 or TUT1) and POLR2J and POLR3B and POLR2B and POLR3E and POLR1H and POLR1A and POLR2E and POLRMT and POLR2F and POLR3H and POLR2C and POLR2I and MTPAP and POLR1B and POLR3F and POLR1E and POLR2D and POLR2K and POLR3A and POLR3K and POLR2H and POLR2G and POLR3D and POLR1C and POLR2L and POLR2A and POLR3C and POLR1D.
- ADP + CTP ⇌ ATP + CDP in the nucleus. ATP:CDP phosphotransferase (EC 2.7.4.6), encoded by NME1 or NME2.
- CDP + dGDP ⇌ CMP + dGTP in the nucleus. MAR08449 (EC 2.7.4.14), encoded by CMPK1.
- 0.3 dATP + 0.2 dCTP + 0.2 dGTP + 0.3 dTTP → DNA + PPi in the nucleus. Deoxynucleoside triphosphate:DNA deoxynucleotidyltransferase (EC 2.7.7.7), encoded by (POLE4 and POLE3) or (POLD1 and POLD3 and POLD2 and POLD4) or (POLA2 and POLA1) or (POLA2 and POLD1 and POLD3 and POLE2 and POLA1 and POLD2 and POLE4 and POLE3 and POLD4 and POLE) or REV3L or POLQ or POLB or POLI or RFC5 or TENT4A or POLK or POLM or POLN or MYBBP1A or POLG or POLL or POLH or POLG2.
- DNA + H2O → 0.3 dAMP + 0.2 dCMP + 0.2 dGMP + 0.3 dTMP + H+ in the nucleus. MAR07163 (EC 3.1.11.2), encoded by (RAD1 and RAD9A) or ATRIP or TREX2 or TREX1.
- dCDP + dGDP ⇌ dCMP + dGTP in the nucleus. MAR08451 (EC 2.7.4.14), encoded by CMPK1.
- 2 dCDP ⇌ dCMP + dCTP in the nucleus. MAR08453 (EC 2.7.4.14), encoded by CMPK1.
- dADP + dCDP ⇌ dATP + dCMP in the nucleus. MAR08455 (EC 2.7.4.14), encoded by CMPK1.
- dADP + UDP ⇌ dATP + UMP in the nucleus. MAR07870 (EC 2.7.4.14), encoded by CMPK1.
- ADP + dATP ⇌ ATP + dADP in the nucleus. ATP:dADP phosphotransferase (EC 2.7.4.6), encoded by NME1 or NME2.
- CDP + dADP ⇌ CMP + dATP in the nucleus. MAR08470 (EC 2.7.4.14), encoded by CMPK1.
- GDP + UDP ⇌ GTP + UMP in the nucleus. MAR07868 (EC 2.7.4.14), encoded by CMPK1.
- dCDP + UDP ⇌ dCTP + UMP in the nucleus. MAR07872 (EC 2.7.4.14), encoded by CMPK1.
- ADP + dCTP ⇌ ATP + dCDP in the nucleus. ATP:dCDP phosphotransferase (EC 2.7.4.6), encoded by NME1 or NME2.
- dCDP + UDP ⇌ dCMP + UTP in the nucleus. MAR08457 (EC 2.7.4.14), encoded by CMPK1.
- ADP + dCDP ⇌ ATP + dCMP in the nucleus. ATP:dCMP phosphotransferase (EC 2.7.4.14), encoded by CMPK1.
- CDP + dCDP ⇌ CTP + dCMP in the nucleus. MAR08460 (EC 2.7.4.14), encoded by CMPK1.
- 2 CDP ⇌ CMP + CTP in the nucleus. MAR08466 (EC 2.7.4.14), encoded by CMPK1.
- dCDP + GDP ⇌ dCMP + GTP in the nucleus. MAR08462 (EC 2.7.4.14), encoded by CMPK1.
- ADP + dCMP + H+ ⇌ ATP + deoxycytidine in the nucleus. ATP:deoxycitidine 5'-phosphotransferase (EC 2.7.1.74), encoded by DCK.
- dCMP + H+ + UDP ⇌ deoxycytidine + UTP in the nucleus. MAR08479 (EC 2.7.1.74), encoded by DCK.
- deoxycytidine + H2O → deoxyuridine + NH3 in the nucleus. deoxycytidine aminohydrolase (EC 3.5.4.5), encoded by AICDA.
- ADP + UTP ⇌ ATP + UDP in the nucleus. ATP:UDP phosphotransferase (EC 2.7.4.6), encoded by NME1 or NME2.
- CDP + UDP ⇌ CMP + UTP in the nucleus. MAR08468 (EC 2.7.4.14), encoded by CMPK1.
- CDP + dCDP ⇌ CMP + dCTP in the nucleus. MAR08472 (EC 2.7.4.14), encoded by CMPK1.
- dGDP + UDP ⇌ dGTP + UMP in the nucleus. MAR07874 (EC 2.7.4.14), encoded by CMPK1.
- ADP + dGTP ⇌ ATP + dGDP in the nucleus. ATP:dGDP phosphotransferase (EC 2.7.4.6), encoded by NME1 or NME2.
- ADP + UDP ⇌ ATP + UMP in the nucleus. ATP:UMP phosphotransferase (EC 2.7.4.14), encoded by CMPK1.
- ADP + CDP ⇌ ATP + CMP in the nucleus. ATP:CMP phosphotransferase (EC 2.7.4.14), encoded by CMPK1.
- CDP + GDP ⇌ CMP + GTP in the nucleus. MAR08464 (EC 2.7.4.14), encoded by CMPK1.
- ADP + UDP ⇌ ATP + UMP in the mitochondria. ATP:UMP phosphotransferase (EC 2.7.4.14), encoded by CMPK2.
- H2O + UMP → Pi + uridine in the mitochondria. uridine 5'-monophosphate phosphohydrolase, encoded by NT5C2 or NT5C1A or NT5C3A or NT5C or NT5E or NT5C3B or NT5C1B or NT5M.
- ADP + dITP ⇌ ATP + dIDP in the cytosol. ATP:dIDP phosphotransferase (EC 2.7.4.6), encoded by NME3 or NME4 or NME5 or NME7 or NME6 or NME1 or NME2.
- dITP + H2O → dIMP + H+ + PPi in the cytosol. MAR07879 (EC 3.6.1.19), encoded by ITPA.
- dIMP + H2O → deoxyinosine + Pi in the cytosol. MAR07880 (EC 3.1.3.-), encoded by NT5C.
- ADP + dITP ⇌ ATP + dIDP in the nucleus. ATP:dIDP phosphotransferase (EC 2.7.4.6), encoded by NME1 or NME2.
- ADP + GTP ⇌ ATP + GDP in the nucleus. ATP:GDP phosphotransferase (EC 2.7.4.6), encoded by NME1 or NME2.
- ADP + UTP ⇌ ATP + UDP in the mitochondria. ATP:UDP phosphotransferase (EC 2.7.4.6), encoded by NME3 or NME4 or NME5 or NME7 or AK9 or NME6 or NME1 or NME2.
- ADP + dTTP ⇌ ATP + dTDP in the mitochondria. ATP:dTDP phosphotransferase (EC 2.7.4.6), encoded by NME3 or NME4 or NME5 or NME7 or AK9 or NME6 or NME1 or NME2.
- ADP + dTTP ⇌ ATP + dTDP in the nucleus. ATP:dTDP phosphotransferase (EC 2.7.4.6), encoded by NME1 or NME2.
- ADP + dUTP ⇌ ATP + dUDP in the nucleus. ATP:dUDP phosphotransferase (EC 2.7.4.6), encoded by NME1 or NME2.
- ADP + dCTP ⇌ ATP + dCDP in the mitochondria. ATP:dCDP phosphotransferase (EC 2.7.4.6), encoded by NME3 or NME4 or NME5 or NME7 or AK9 or NME6 or NME1 or NME2.
- ADP + ITP ⇌ ATP + IDP in the nucleus. ATP:IDP phosphotransferase (EC 2.7.4.6), encoded by NME1 or NME2.
- ADP + dITP ⇌ ATP + dIDP in the mitochondria. ATP:dIDP phosphotransferase (EC 2.7.4.6), encoded by NME3 or NME4 or NME5 or NME7 or AK9 or NME6 or NME1 or NME2.
- ADP + ITP ⇌ ATP + IDP in the mitochondria. ATP:IDP phosphotransferase (EC 2.7.4.6), encoded by NME3 or NME4 or NME5 or NME7 or AK9 or NME6 or NME1 or NME2.
- cGMP + H2O → GMP + H+ in the nucleus. Guanosine 3',5'-cyclic phosphate 5'-nucleotidohydrolase (EC 3.1.4.35), encoded by PDE4A or PDE8A or PDE6C or PDE4C or PDE10A or PDE8B or PDE4D or PDE1A or PDE1B or PDE11A or PDE6A or PDE6B or IL18BP or PDE5A or PDE6H or PDE3B or PDE1C or PDE6D or PDE9A or PDE7B or PDE3A or PDE4B or PDE6G or PDE2A or PDE7A.
- cGMP + H2O → GMP + H+ in the Golgi apparatus. Guanosine 3',5'-cyclic phosphate 5'-nucleotidohydrolase (EC 3.1.4.17), encoded by PDE4A or PDE8A or PDE6C or PDE4C or PDE10A or PDE8B or PDE4D or PDE1A or PDE1B or PDE11A or PDE6A or PDE6B or IL18BP or PDE5A or PDE6H or PDE3B or PDE1C or PDE6D or PDE9A or PDE7B or PDE3A or PDE4B or PDE6G or PDE2A or PDE7A.
- cAMP + H2O → AMP + H+ in the Golgi apparatus. adenosine 3',5'-phosphate 5'-nucleotidohydrolase (EC 3.1.4.17), encoded by PDE4A or PDE8A or PDE6C or PDE4C or PDE10A or PDE8B or PDE4D or PDE1A or PDE1B or PDE11A or PDE6A or PDE6B or IL18BP or PDE5A or PDE6H or PDE3B or PDE1C or PDE6D or PDE9A or PDE7B or PDE3A or PDE4B or PDE6G or PDE2A or PDE7A.
- ADP-glucose + H2O → AMP + glucose-1-phosphate + 2 H+ in the cytosol. ADP-glucose glucose-1-phosphohydrolase (EC 3.6.1.13), encoded by NUDT5 or ADPRM or NUDT9.
- ADP-mannose + H2O → AMP + 2 H+ + mannose-1-phosphate in the cytosol. ADPmannose sugarphosphohydrolase (EC 3.6.1.13), encoded by NUDT5 or ADPRM or NUDT9.
- ATP + cytidine → ADP + CMP + H+ in the mitochondria. ATP:cytidine 5'-phosphotransferase, encoded by UCK1 or UCK2 or UCKL1.
- cytidine + H2O → NH3 + uridine in the nucleus. Cytidine aminohydrolase (EC 3.5.4.5), encoded by AICDA.
- deoxyadenosine + H2O → deoxyinosine + NH3 in the extracellular. deoxyadenosine aminohydrolase (EC 3.5.4.4), encoded by ADA.
- ATP + 2 H2O → AMP + 2 H+ + 2 Pi in the extracellular. ATP diphosphohydrolase (phosphate-forming) (EC 3.6.1.5, 3.6.1.6, 3.6.1.42), encoded by ENTPD2 or ENTPD1 or ENTPD3 or CANT1 or ENTPD5 or ENTPD8 or ENTPD7 or ENTPD6.
- ADP + dCMP + H+ ⇌ ATP + deoxycytidine in the mitochondria. ATP:deoxycitidine 5'-phosphotransferase, encoded by DCK.
- H+ + NADPH + oxidized thioredoxin → NADP+ + thioredoxin in the mitochondria. NADPH:oxidized-thioredoxin oxidoreductase (EC 1.8.1.9), encoded by TXNRD2 or TXNRD3 or TXNRD1.
- dUTP + H2O → dUMP + H+ + PPi in the nucleus. dUTP nucleotidohydrolase (EC 3.6.1.23), encoded by DUT.
- ATP + inosine → ADP + H+ + IMP in the mitochondria. ATP:inosine 5'-phosphotransferase, no gene assigned.
- H2O + UDP → H+ + Pi + UMP in the Golgi apparatus. UDP phosphohydrolase (EC 3.6.1.6), encoded by CANT1 or ENTPD7 or ENTPD6.
- adenosine + Pi ⇌ adenine + ribose-1-phosphate in the cytosol. adenosine:phosphate alpha-D-ribosyltransferase (EC 2.4.2.1), encoded by PNP.
- H2O + UMP → Pi + uridine in the extracellular. uridine 5'-monophosphate phosphohydrolase (EC 3.1.3.5), encoded by NT5C3A or NT5E.
- H2O + XTP → H+ + PPi + xanthosine-5-phosphate in the cytosol. XTP pyrophosphohydrolase (EC 3.6.1.19), encoded by ITPA.
- H2O + ITP → H+ + IMP + PPi in the cytosol. Inosine 5'-triphosphate pyrophosphohydrolase (EC 3.6.1.19), encoded by ITPA.
- dCMP + H2O → deoxycytidine + Pi in the lysosome. 2'-deoxycytidine 5'-monophosphate phosphohydrolase (EC 3.1.3.2), encoded by ACP2.
- dAMP + H2O → deoxyadenosine + Pi in the lysosome. 2'-deoxyadenosine 5'-monophosphate phosphohydrolase (EC 3.1.3.2), encoded by ACP2.
- dGMP + H2O → deoxyguanosine + Pi in the lysosome. 2'-deoxyguanosine 5'-monophosphate phosphohydrolase (EC 3.1.3.2), encoded by ACP2.
- H2O + ADP-ribose → AMP + 2 H+ + ribose-5-phosphate in the mitochondria. ADPribose Diphosphatase, Mitochondrial (EC 3.6.1.13), encoded by NUDT9. PMID 12427752, 12948489, 15347676.
- ATP + dUMP → ADP + dUDP in the mitochondria. ATP:dUMP phosphotransferase (EC 2.7.4.4, 2.7.4.9), encoded by DTYMK. PMID 13363863, 13363863.
- ATP + deoxyuridine → ADP + dUMP + H+ in the mitochondria. ATP:deoxyuridine 5'-phosphotransferase (EC 2.7.1.21), encoded by TK2.
- dUMP + H2O → deoxyuridine + Pi in the mitochondria. 2'-deoxyuridine 5'-monophosphate phosphohydrolase (EC 3.1.3.-), encoded by NT5C or NT5M.